One subsystem of m9-EX_glyc_e5.0-deletion_crpContext_Model (extrevaro/e-merlin), a genome-scale metabolic model of Escherichia coli str. K-12 substr. MG1655: 12 reactions and 10 genes.
The model file names no subsystems; reactions are grouped by the subsystem or pathway that their identifiers have in BiGG, VMH, KEGG or MetaCyc, so a group may be only a fragment of its pathway.

1. Murein D,D-carboxypeptidase (murein5p3p) (periplasm), EC 3.4.16.4
   H2O + Two linked disacharide pentapeptide and tripeptide murein units (uncrosslinked, middle of chain) => D-Alanine + Two linked disacharide tetrapeptide and tripeptide murein units (uncrosslinked, middle of chain)  (periplasm)
   Genes: dacA or dacC or dacD or dacB

2. Murein polymerizing transglycosylase
   2 Undecaprenyl-diphospho-N-acetylmuramoyl-(N-acetylglucosamine)-L-ala-D-glu-meso-2,6-diaminopimeloyl-D-ala-D-ala [cytosol] => 2 H+ [cytosol] + Two linked disacharide pentapeptide murein units (uncrosslinked, middle of chain) [periplasm] + 2 Undecaprenyl diphosphate [cytosol]
   Genes: (mrcB and murJ) or (murJ and pbpC) or (murJ and mrcA)

3. Murein crosslinking transpeptidase 1A:(A2pm->D-ala) (periplasm)
   Two linked disacharide pentapeptide murein units (uncrosslinked, middle of chain) => D-Alanine + Two disacharide linked murein units, pentapeptide crosslinked tetrapeptide (A2pm->D-ala) (middle of chain)  (periplasm)
   Genes: ftsI or mrcB or mrdA or mrcA

4. Murein D,D-carboxypeptidase (murein5px4p) (periplasm), EC 3.4.16.4
   H2O + Two disacharide linked murein units, pentapeptide crosslinked tetrapeptide (A2pm->D-ala) (middle of chain) => D-Alanine + Two disacharide linked murein units, tetrapeptide corsslinked tetrapeptide (A2pm->D-ala) (middle of chain)  (periplasm)
   Genes: dacA or dacC or dacD or dacB

5. Murein L,D-carboxypeptidase (murein5px4p) (periplasm), EC 3.4.17.13
   H2O + Two disacharide linked murein units, pentapeptide crosslinked tetrapeptide (A2pm->D-ala) (middle of chain) => D-Alanyl-D-alanine + Two disacharide linked murein units, tripeptide crosslinked tetrapeptide (A2pm->D-ala) (middle of chain)  (periplasm)

6. Murein crosslinking transpeptidase 1B:(A2pm->A2pm) (periplasm)
   Two linked disacharide pentapeptide murein units (uncrosslinked, middle of chain) => D-Alanyl-D-alanine + Two disacharide linked murein units, pentapeptide corsslinked tripeptide (A2pm->A2pm) (middle of chain)  (periplasm)
   Genes: mrcB or mrcA

7. Murein L,D-carboxypeptidase (murein5px3p) (periplasm), EC 3.4.17.13
   H2O + Two disacharide linked murein units, pentapeptide corsslinked tripeptide (A2pm->A2pm) (middle of chain) => D-Alanyl-D-alanine + Two disacharide linked murein units, tripeptide crosslinked tripeptide (A2pm->A2pm) (middle of chain)  (periplasm)

8. Murein D,D-carboxypeptidase (murein5p5p) (periplasm), EC 3.4.16.4
   H2O + Two linked disacharide pentapeptide murein units (uncrosslinked, middle of chain) => D-Alanine + Two linked disacharide pentapeptide and tetrapeptide murein units (uncrosslinked, middle of chain)  (periplasm)
   Genes: dacA or dacC or dacD or dacB

9. Murein D,D-carboxypeptidase (murein5p4p) (periplasm), EC 3.4.16.4
   H2O + Two linked disacharide pentapeptide and tetrapeptide murein units (uncrosslinked, middle of chain) => D-Alanine + Two linked disacharide tetrapeptide murein units (uncrosslinked, middle of chain)  (periplasm)
   Genes: dacA or dacC or dacD or dacB

10. Murein polymerizing transglycosylase 2 (three linked units)
   Two linked disacharide pentapeptide murein units (uncrosslinked, middle of chain) [periplasm] + Undecaprenyl-diphospho-N-acetylmuramoyl-(N-acetylglucosamine)-L-ala-D-glu-meso-2,6-diaminopimeloyl-D-ala-D-ala [cytosol] => H+ [cytosol] + Three linked disacharide pentapeptide murein units (uncrosslinked, middle of chain) [periplasm] + Undecaprenyl diphosphate [cytosol]
   Genes: (mrcB and murJ) or (murJ and pbpC) or (murJ and mrcA)

11. Murein crosslinking transpeptidase 1A:(A2pm->D-ala) (periplasm)
   Three linked disacharide pentapeptide murein units (uncrosslinked, middle of chain) => 2 D-Alanine + Three disacharide linked murein units (pentapeptide crosslinked tetrapeptide (A2pm->D-ala) tetrapeptide corsslinked tetrapeptide (A2pm->D-ala)) (middle of chain)  (periplasm)
   Genes: ftsI or mrcB or mrdA or mrcA

12. Murein D,D-carboxypeptidase (murein5px4px4p) (periplasm), EC 3.4.16.4
   H2O + Three disacharide linked murein units (pentapeptide crosslinked tetrapeptide (A2pm->D-ala) tetrapeptide corsslinked tetrapeptide (A2pm->D-ala)) (middle of chain) => D-Alanine + Three disacharide linked murein units (tetrapeptide crosslinked tetrapeptide (A2pm->D-ala) & tetrapeptide corsslinked tetrapeptide (A2pm->D-ala)) (middle of chain)  (periplasm)
   Genes: dacA or dacC or dacD or dacB

Genes: ftsI, mrcB, mrdA, mrcA, dacA, dacC, dacD, dacB, murJ, pbpC

Subsystem: Murein Biosynthesis